Oscillatoria-nigro-viridis (paromita98/RECONSTRUCTION-OF-GENOME-SCALE-METABOLIC-MODEL): L-arginine degradation IX (arginine:pyruvate transaminase pathway)
Organism: an organism or community that the file does not name
3 reactions and 2 genes.

1. 4-Guanidinobutanal:NAD+ 1-oxidoreductase, EC 1.2.1.54
   H2O + NAD + 4-Guanidinobutanal ⇌ 2 H+ + NADH + 4-Guanidinobutanoate  (cytosol)
   Genes: NC_019729_1_3263747_3262245

2. 4-Guanidinobutanoate amidinohydrolase, EC 3.5.3.7
   H2O + 4-Guanidinobutanoate → Urea + GABA  (cytosol)

3. L-arginine:pyruvate aminotransferase, EC 2.6.1.84
   Pyruvate + L-Arginine ⇌ L-Alanine + 2-Oxo-5-guanidinopentanoate  (cytosol)
   Genes: NC_019729_1_1965536_1966696

Genes: NC_019729_1_3263747_3262245, NC_019729_1_1965536_1966696